Transport, extracellular in Pseudomonas aeruginosa UCBPP PA14
Subsystem of AGORA2 Pseudomonas aeruginosa UCBPP PA14, a genome-scale metabolic model of Pseudomonas aeruginosa UCBPP PA14, version 2.01. It holds 4 reactions and 2 genes.
Reactions are grouped by the subsystem they have in other AGORA2 strains.

reaction | equation | compartment | EC | gene rule | PMID
N(alpha)-Benzyloxycarbonyl-L-leucine diffusion extracellular to periplasm | N(alpha)-Benzyloxycarbonyl-L-leucine [extracellular] ⇌ N(alpha)-Benzyloxycarbonyl-L-leucine [periplasm] | several | - | - | -
Benzamide diffusion extracellular to periplasm | Benzamide [extracellular] ⇌ Benzamide [periplasm] | several | - | - | -
NADH:flavorubredoxin oxidoreductase | H+ + NADH + 2 Nitric oxide → H2O + Nitrous oxide + NAD+ | cytoplasm | 1.7.1.14 | PA14_RS02730 or PA14_RS02735 | -
Toluene diffusion extracellular to periplasm | Toluene [extracellular] ⇌ Toluene [periplasm] | several | - | - | -